Lahtvee2016 - Automatically generated model for S. cerevisiae - temp33_1 (BioModels MODEL1511100022): Arginine metabolism
Organism: Saccharomyces cerevisiae
12 reactions.

1. Carbamoyl-phosphate synthase arginine-specific large chain (r0425), EC 6.3.5.5
   2 ATP + L-glutamine + CO2 + 2 H2O -> 2 ADP + L-glutamate + carbamoyl phosphate + phosphate  (cytosol)

2. Ornithine carbamoyltransferase (ARG3_OLD), EC 2.1.3.3
   L-ornithine + carbamoyl phosphate -> L-citrulline + phosphate  (cytosol)

3. Argininosuccinate synthase (r0570), EC 6.3.4.5
   ATP + L-aspartate + L-citrulline <-> AMP + N-(L-arginino)succinate + diphosphate  (cytosol)

4. Argininosuccinate lyase (r0571), EC 4.3.2.1
   N-(L-arginino)succinate <-> fumarate + L-arginine  (cytosol)

5. Arginase (r0572), EC 3.5.3.1
   L-arginine + H2O -> L-ornithine + urea  (cytosol)

6. Ornithine aminotransferase (r0584), EC 2.6.1.13
   L-ornithine + 2-oxoglutarate -> L-glutamate 5-semialdehyde + L-glutamate  (cytosol)

7. Ornithine decarboxylase (r0585), EC 4.1.1.17
   L-ornithine -> putrescine + CO2  (cytosol)

8. Amino-acid acetyltransferase (r0566), EC 2.3.1.1
   acetyl-CoA + L-glutamate -> coenzyme A + N-acetyl-L-glutamate  (mitochondria)

9. Acetylglutamate kinase (r0567), EC 2.7.2.8
   ATP + N-acetyl-L-glutamate -> ADP + N-acetyl-L-gamma-glutamyl phosphate  (mitochondria)

10. N-acetyl-gamma-glutamyl-phosphate reductase (r0560), EC 1.2.1.38
   NADPH + N-acetyl-L-gamma-glutamyl phosphate -> NADP(+) + N-acetyl-L-glutamate 5-semialdehyde + phosphate  (mitochondria)

11. Acetylornithine aminotransferase, mitochondrial (r0568), EC 2.6.1.11
   L-glutamate + N-acetyl-L-glutamate 5-semialdehyde -> 2-oxoglutarate + N2-acetyl-L-ornithine  (mitochondria)

12. Glutamate N-acetyltransferase (r0583), EC 2.3.1.35
   L-glutamate + N2-acetyl-L-ornithine -> L-ornithine + N-acetyl-L-glutamate  (mitochondria)